Arginine and proline metabolism in an organism or community that the file does not name
Subsystem of lane121s003960_shovill (franciscozorrilla/soil_auxo), a genome-scale metabolic model of an organism or community that the file does not name. It holds 20 reactions and 23 genes.
The model file names no subsystems; reactions are grouped by the subsystem or pathway that their identifiers have in BiGG, VMH, KEGG or MetaCyc, so a group may be only a fragment of its pathway.

1. Aminobutyraldehyde dehydrogenase (ABUTD), EC 1.2.1.-, 1.2.1.19, 1.2.1.3
   4-Aminobutanal + H2O + NAD+ -> 4-Aminobutanoate + 2 H+ + NADH  (cytosol)
   Genes: contig00051_10

2. Acetylornithine transaminase (ACOTA), EC 2.6.1.11
   N2-Acetyl-L-ornithine + 2-Oxoglutarate <-> N-Acetyl-L-glutamate 5-semialdehyde + L-Glutamate  (cytosol)
   Genes: contig00038_23

3. N-acetyl-g-glutamyl-phosphate reductase (AGPR), EC 1.2.1.38
   N-Acetyl-L-glutamate 5-semialdehyde + NADP+ + Phosphate <-> N-Acetyl-L-glutamyl 5-phosphate + H+ + NADPH  (cytosol)
   Genes: contig00038_26

4. N-acetylglutamate synthase (ACGS), EC 2.3.1.1
   Acetyl-CoA + L-Glutamate -> N-Acetyl-L-glutamate + CoA + H+  (cytosol)
   Genes: contig00002_132 or contig00038_25

5. Acetylglutamate kinase (ACGK), EC 2.7.2.8
   N-Acetyl-L-glutamate + ATP -> N-Acetyl-L-glutamyl 5-phosphate + ADP  (cytosol)
   Genes: contig00038_24

6. Glutamate 5-kinase (GLU5K), EC 2.7.2.11
   ATP + L-Glutamate -> ADP + L-Glutamate 5-phosphate  (cytosol)
   Genes: contig00020_39

7. Glutamate-5-semialdehyde dehydrogenase (G5SD), EC 1.2.1.41
   L-Glutamate 5-phosphate + H+ + NADPH -> L-Glutamate 5-semialdehyde + NADP+ + Phosphate  (cytosol)
   Genes: contig00020_38

8. L-glutamate 5-semialdehyde dehydratase (spontaneous) (G5SADs)
   L-Glutamate 5-semialdehyde -> 1-Pyrroline-5-carboxylate + H2O + H+  (cytosol)
   Genes: none (spontaneous)

9. 1-pyrroline-5-carboxylate dehydrogenase (P5CD), EC 1.2.1.88, 1.5.1.12
   1-Pyrroline-5-carboxylate + 2 H2O + NAD+ -> L-Glutamate + H+ + NADH  (cytosol)
   Genes: contig00019_9

10. Pyrroline-5-carboxylate reductase (P5CR), EC 1.5.1.2
   1-Pyrroline-5-carboxylate + 2 H+ + NADPH -> NADP+ + L-Proline  (cytosol)
   Genes: contig00002_34 or contig00004_183

11. Ornithine cyclodeaminase (ORNCD), EC 4.3.1.12
   Ornithine <-> Ammonium + L-Proline  (cytosol)
   Genes: contig00025_45

12. Pyrroline-5-carboxylate reductase(nadh) (P5CRx), EC 1.5.1.2, 1.5.99.8
   1-Pyrroline-5-carboxylate + 2 H+ + NADH -> NAD+ + L-Proline  (cytosol)
   Genes: contig00002_34

13. Aminopeptidase (pro-gly) (AMPTASEPG)
   H2O + L-Prolinylglycine -> Glycine + L-Proline  (cytosol)
   Genes: contig00004_103 or contig00019_39

14. Argininosuccinate synthase (ARGSS), EC 6.3.4.5
   L-Aspartate + ATP + L-Citrulline -> AMP + N(omega)-(L-Arginino)succinate + H+ + Diphosphate  (cytosol)
   Genes: contig00004_187

15. Argininosuccinate lyase (ARGSL), EC 4.3.2.1
   N(omega)-(L-Arginino)succinate <-> L-Arginine + Fumarate  (cytosol)
   Genes: contig00004_188 or contig00011_88

16. Arginine decarboxylase (ARGDC), EC 4.1.1.19
   L-Arginine + H+ -> Agmatine + CO2  (cytosol)
   Genes: contig00007_28

17. Agmatinase (AGMT), EC 3.5.3.11
   Agmatine + H2O -> Putrescine + Urea  (cytosol)
   Genes: contig00016_49

18. Carbamoyl-phosphate synthase (glutamine-hydrolysing) (CBPS), EC 6.3.5.5
   2 ATP + L-Glutamine + H2O + Bicarbonate -> 2 ADP + Carbamoyl phosphate + L-Glutamate + 2 H+ + Phosphate  (cytosol)
   Genes: contig00015_45 or (contig00065_7 and contig00065_8)

19. Succinate-semialdehyde dehydrogenase (NAD) (SSALx), EC 1.2.1.16, 1.2.1.24
   H2O + NAD+ + Succinic semialdehyde -> 2 H+ + NADH + Succinate  (cytosol)
   Genes: contig00012_48

20. Succinate-semialdehyde dehydrogenase (NADP) (SSALy), EC 1.2.1.16, 1.2.1.79
   H2O + NADP+ + Succinic semialdehyde -> 2 H+ + NADPH + Succinate  (cytosol)
   Genes: contig00012_48

Genes: contig00051_10, contig00038_24, contig00002_132, contig00038_25, contig00038_23, contig00016_49, contig00038_26, contig00004_103, contig00019_39, contig00007_28, contig00004_188, contig00011_88, contig00004_187, contig00015_45, contig00065_7, contig00065_8, contig00020_38, contig00020_39, contig00025_45, contig00019_9, contig00002_34, contig00004_183, contig00012_48